Organism: Campylobacter jejuni subsp. jejuni ICDCCJ07004
Category: Metabolite Pathway / Metabolic
Propagated by homology from SMP0001911

Summary
Menaquinol biosynthesis starts with chorismate being metabolized into isochorismate through a isochorismate synthase. Isochorismate then interacts with 2-oxoglutare and a hydrogen ion through a 2-succinyl-5-enolpyruvyl-6-hydroxy-3-cyclohexene-1-carboxylate synthase resulting in the release of a carbon dioxide and a 2-succinyl-5-enolpyruvyl-6-hydroxy-3-cyclohexene-1-carboxylate. The latter compound then interacts with (1R,6R)-2-succinyl-6-hydroxy-2,4-cyclohexadiene-1-carboxylate synthase resulting in the release of a pyruvate and a (1R,6R)-6-hydroxy-2-succinylcyclohexa-2,4-diene-1-carboxylate. This compound is the dehydrated through a o-succinylbenzoate synthase resulting in the release of a water molecule and a 2-succinylbenzoate. This compound then interacts with a coenzyme A and an ATP through a o-succinylbenzoate CoA ligase resulting in the release of a diphosphate, a AMP and a succinylbenzoyl-CoA. The latter compound interacts with a hydrogen ion through a 1,4-dihydroxy-2-naphthoyl-CoA synthase resulting in the release of a water molecule or a 1,4-dihydroxy-2-naphthoyl-CoA. This compound then interacts with water through a 1,4-dihydroxy-2-naphthoyl-CoA thioesterase resulting in the release of a coenzyme A, a hydrogen ion and a 1,4-dihydroxy-2-naphthoate. The 1,4-dihydroxy-2-naphthoate can interact with either farnesylfarnesylgeranyl-PP or octaprenyl diphosphate and a hydrogen ion through a 1,4-dihydroxy-2-naphthoate octaprenyltransferase resulting in a release of a carbon dioxide, a pyrophosphate and a demethylmenaquinol-8. This compound then interacts with SAM through a bifunctional 2-octaprenyl-6-methoxy-1,4-benzoquinone methylase and S-adenosylmethionine:2-DMK methyltransferase resulting in a hydrogen ion, a s-adenosyl-L-homocysteine and a menaquinol.

Pathway: Menaquinol Biosythesis (SMP0465609)